Cell Envelope Biosynthesis, Lipid A Biosynthesis in Pseudomonas putida KT2440
Subsystem of lb-wt_exponential_phaseContext_Model (extrevaro/e-merlin), a genome-scale metabolic model of Pseudomonas putida KT2440. It holds 15 reactions and 14 genes.
The model file names no subsystems; reactions are grouped by the subsystem or pathway that their identifiers have in BiGG, VMH, KEGG or MetaCyc, so a group may be only a fragment of its pathway.

reaction | equation | compartment | EC | gene rule | PMID
UAGAAT2_1: UDP N acetylglucosamine acyltransferase  hydroxydecanoyl | (R)-3-Hydroxydecanoyl-[acyl-carrier protein] + UDP-N-acetyl-D-glucosamine <=> Acyl carrier protein + UDP 3 O 3 hydroxydecanoyl N acetylglucosamine | cytosol | - | PP_1603 and PP_1915 | -
UHGADA2_1: UDP 3 O acetylglucosamine deacetylase  hydroxydecanoil | H2O + UDP 3 O 3 hydroxydecanoyl N acetylglucosamine => Acetate + UDP 3 O 3 hydroxydecanoyl D glucosamine | cytosol | - | PP_1343 | -
U23GAAT2_1: UDP 3 O  3 hydroxymyristoyl glucosamine acyltransferase | (R)-3-Hydroxydodecanoyl-[acyl-carrier protein] + UDP 3 O 3 hydroxydecanoyl D glucosamine => Acyl carrier protein + H+ + UDP 2 3 3 hydroxydode decanoyl glucosamine | cytosol | - | PP_1601 | -
LPADSS2_1: Lipid A disaccaride synthase | 2 3 3 hydroxydode decanoyl beta D glucosaminyl 1 phosphate + UDP 2 3 3 hydroxydode decanoyl glucosamine => H+ + Lipid A Disaccharide dode and decanoyl + UDP C9H11N2O12P2 | cytosol | - | PP_1604 | -
TDSK2: Tetraacyldisaccharide 4 kinase | ATP C10H12N5O13P3 + Lipid A Disaccharide dode and decanoyl => ADP C10H12N5O10P2 + H+ + Lipid IV A pseudomonas 2 3 2 3 Bis beta hydroxydeca dodecayl D glucosaminyl 1 6 beta D glucosamine 1 4 bisphosphate | cytosol | - | PP_1900 | -
EDTXS5_kt: Endotoxin Synthesis  lauroyl transferase kdo independent | Dodecanoyl-ACP (n-C12:0ACP) + Lipid IV A pseudomonas 2 3 2 3 Bis beta hydroxydeca dodecayl D glucosaminyl 1 6 beta D glucosamine 1 4 bisphosphate => Acyl carrier protein + Lipid IV A with laurate | cytosol | - | PP_0063 or PP_1735 | -
EDTXS6_kt: Endotoxin Synthesis  myristoyl transferase  2  kdo independent | Dodecanoyl-ACP (n-C12:0ACP) + Lipid IV A with laurate => Acyl carrier protein + Lipid A without kdo | cytosol | - | PP_0063 or PP_1735 | -
MOAT_kt: 3 deoxy D manno octulosonic acid transferase | CMP-3-deoxy-D-manno-octulosonate + Lipid IV A pseudomonas 2 3 2 3 Bis beta hydroxydeca dodecayl D glucosaminyl 1 6 beta D glucosamine 1 4 bisphosphate => CMP C9H12N3O8P + H+ + KDO lipid IV A pseudomonas | cytosol | - | PP_4928 | -
MOAT2_kt: 3 deoxy D manno octulosonic acid transferase | CMP-3-deoxy-D-manno-octulosonate + KDO lipid IV A pseudomonas => CMP C9H12N3O8P + H+ + KDO 2 lipid IV A pseudomonas | cytosol | - | PP_4928 | -
EDTXS1_kt: Endotoxin Synthesis  lauroyl transferase | Dodecanoyl-ACP (n-C12:0ACP) + KDO 2 lipid IV A pseudomonas => Acyl carrier protein + KDO 2 lipid IV A kt with laurate | cytosol | - | PP_0063 or PP_1735 | -
EDTXS2_kt: Endotoxin Synthesis  myristoyl transferase | Dodecanoyl-ACP (n-C12:0ACP) + KDO 2 lipid IV A kt with laurate => Acyl carrier protein + KDO 2 lipid A | cytosol | - | PP_0063 or PP_1735 | -
LIPAH: Kdo 2  hexa acyl lipid A hydroxylase | 2 2-Oxoglutarate + KDO 2 lipid A + 2 O2 => 2 CO2 + KDO 2 lipid A hydroxilated + 2 Succinate | cytosol | - | PP_2423 or PP_4570 | -
HEPT1_kt: Heptosyltransferase I  LPS core synthesis | ADP-L-glycero-D-manno-heptose + KDO 2 lipid A hydroxilated => ADP C10H12N5O10P2 + H+ + Heptosyl kdo2 lipidA from pseudomonas | cytosol | - | PP_0342 | -
HEPT2_kt: Heptosyltransferase II  LPS core synthesis | ADP-L-glycero-D-manno-heptose + Heptosyl kdo2 lipidA from pseudomonas => ADP C10H12N5O10P2 + H+ + Heptosyl heptosyl kdo2 lipidA from pseudomonas | cytosol | - | PP_0341 | -
USHD1: UDP sugar hydrolase pseudomonas specific | H2O + UDP 2 3 3 hydroxydode decanoyl glucosamine => 2 H+ + 2 3 3 hydroxydode decanoyl beta D glucosaminyl 1 phosphate + UMP C9H11N2O9P | cytosol | - | PP_2902 | -